# Cardiolipin Biosynthesis CL(18:0/18:4(6Z,9Z,12Z,15Z)/18:4(6Z,9Z,12Z,15Z)/22:5(4Z,7Z,10Z,13Z,16Z)) (SMP0650795)

Organism: Rattus norvegicus
Category: Metabolite Pathway / Metabolic

## Summary
Cardiolipin (CL) is an important component of the inner mitochondrial membrane where it constitutes about 20% of the total lipid composition. It is essential for the optimal function of numerous enzymes that are involved in mitochondrial energy metabolism (Wikipedia). Cardiolipin biosynthesis occurs mainly in the mitochondria, but there also exists an alternative synthesis route for CDP-diacylglycerol that takes place in the endoplasmic reticulum. This second route may supplement this pathway. All membrane-localized enzymes are coloured dark green in the image. First, dihydroxyacetone phosphate (or glycerone phosphate) from glycolysis is used by the cytosolic enzyme glycerol-3-phosphate dehydrogenase [NAD(+)] to synthesize sn-glycerol 3-phosphate. Second, the mitochondrial outer membrane enzyme glycerol-3-phosphate acyltransferase esterifies an acyl-group to the sn-1 position of sn-glycerol 3-phosphate to form 1-acyl-sn-glycerol 3-phosphate (lysophosphatidic acid or LPA). Third, the enzyme 1-acyl-sn-glycerol-3-phosphate acyltransferase converts LPA into phosphatidic acid (PA or 1,2-diacyl-sn-glycerol 3-phosphate) by esterifying an acyl-group to the sn-2 position of the glycerol backbone. PA is then transferred to the inner mitochondrial membrane to continue cardiolipin synthesis. Fourth, magnesium-dependent phosphatidate cytidylyltransferase catalyzes the conversion of PA into CDP-diacylglycerol. Fifth, CDP-diacylglycerol--glycerol-3-phosphate 3-phosphatidyltransferase synthesizes phosphatidylglycerophosphate (PGP). Sixth, phosphatidylglycerophosphatase and protein-tyrosine phosphatase dephosphorylates PGP to form phosphatidylglycerol (PG). Last, cardiolipin synthase catalyzes the synthesis of cardiolipin by transferring a phosphatidyl group from a second CDP-diacylglycerol to PG. It requires a divalent metal cation cofactor.

## References
PMID 15057822, PMID 22673903, PMID 15489334, PMID 15632090